bin.2 (chinnyy/Gapseq_sponge_MAGs): reductive TCA cycle II
Organism: an organism or community that the file does not name
9 reactions and 2 genes.
The model file names no subsystems; reactions are grouped by the subsystem or pathway that their identifiers have in BiGG, VMH, KEGG or MetaCyc, so a group may be only a fragment of its pathway.

- NAD + L-Malate <-> H+ + NADH + Oxaloacetate in the cytosol. (S)-malate:NAD+ oxidoreductase (EC 1.1.1.37), encoded by contig_16_1860226_1859327.
- L-Malate <-> H2O + Fumarate in the cytosol. (S)-malate hydro-lyase (fumarate-forming) (EC 4.2.1.2), no gene assigned.
- Citrate <-> Isocitrate in the cytosol. citrate hydroxymutase (EC 4.2.1.3, 4.2.1.4), encoded by contig_16_1743732_1746212.
- Isocitrate <-> H2O + cis-Aconitate in the cytosol. isocitrate hydro-lyase (cis-aconitate-forming) (EC 4.2.1.3, 4.2.1.4), encoded by contig_16_1743732_1746212.
- Citrate <-> H2O + cis-Aconitate in the cytosol. citrate hydro-lyase (cis-aconitate-forming) (EC 4.2.1.3, 4.2.1.4), encoded by contig_16_1743732_1746212.
- D-threo-Isocitric acid <-> H2O + cis-Aconitate in the cytosol. isocitrate hydro-lyase (cis-aconitate-forming) (EC 4.2.1.3, 4.2.1.4), encoded by contig_16_1743732_1746212.
- D-erythro-Isocitric acid <-> H2O + cis-Aconitate in the cytosol. isocitrate hydro-lyase (cis-aconitate-forming) (EC 4.2.1.3, 4.2.1.4), encoded by contig_16_1743732_1746212.
- Citrate <-> D-threo-Isocitric acid in the cytosol. citrate hydroxymutase (EC 4.2.1.3, 4.2.1.4), encoded by contig_16_1743732_1746212.
- Citrate <-> D-erythro-Isocitric acid in the cytosol. citrate hydroxymutase (EC 4.2.1.3, 4.2.1.4), encoded by contig_16_1743732_1746212.